AGORA2 Pseudomonas aeruginosa AH16: ROS detoxification
Organism: Pseudomonas aeruginosa AH16
3 reactions and 16 genes.
Reactions are grouped by the subsystem they have in other AGORA2 strains.

- 2 H+ + 2 superoxide → Hydrogen peroxide + O2 in the cytoplasm. Superoxide Dismutase (EC 1.15.1.1), encoded by B223_RS0118890 or WP_003094005.1 or B223_RS0115810 or WP_016852110.1.
- Hydrogen peroxide + Reduced thioredoxin → 2 H2O + Oxidized thioredoxin in the cytoplasm. hydrogen peroxide reductase (thioredoxin) (EC 1.11.1.7), encoded by WP_003102387.1 or B223_RS0105245 or B223_RS0126245 or B223_RS0101715 or B223_RS0104580.
- 2 Hydrogen peroxide → 2 H2O + O2 in the cytoplasm. Hydrogen-Peroxide:Hydrogen-Peroxide Oxidoreductase Ec:1.11.1.6, encoded by B223_RS0123490 or WP_003103909.1 or B223_RS0130155 or B223_RS0129555 or B223_RS0115125 or WP_003119166.1 or WP_003094881.1 or WP_003103909.1 or B223_RS0123490 or B223_RS0130155 or B223_RS0129555 or WP_003119166.1 or B223_RS0115125 or WP_003094881.1.